Transport, Outer Membrane Porin in Acinetobacter baumannii AB030
Subsystem of EMBL GEMs Acinetobacter baumannii AB030, a genome-scale metabolic model of Acinetobacter baumannii AB030. It holds 174 reactions and 8 genes.
The model file names no subsystems; reactions are grouped by the subsystem or pathway that their identifiers have in BiGG, VMH, KEGG or MetaCyc, so a group may be only a fragment of its pathway.

reaction | equation | compartment | EC | gene rule | PMID
3 hydroxyphenylacetic acid transport via diffusion extracellular to periplasm | 3 Hydroxyphenylacetic acid [extracellular space] <=> 3 Hydroxyphenylacetic acid [periplasm] | several | - | FQU82_RS09985 | -
3-hydroxypropionate transport via diffusion (extracellular to periplasm) | 3-Hydroxypropanoate [extracellular space] <=> 3-Hydroxypropanoate [periplasm] | several | - | FQU82_RS09985 | -
4-hydroxyphenylacetaldehyde transport via diffusion (extracellular to periplasm) | 4-Hydroxyphenylacetaldehyde [extracellular space] <=> 4-Hydroxyphenylacetaldehyde [periplasm] | several | - | FQU82_RS09985 | -
4-aminobutyrate transport via diffusion (extracellular to periplasm) | 4-Aminobutanoate [extracellular space] <=> 4-Aminobutanoate [periplasm] | several | - | FQU82_RS09985 | -
Acetoacetate transport via diffusion (extracellular to periplasm) | Acetoacetate [extracellular space] <=> Acetoacetate [periplasm] | several | - | FQU82_RS09985 | -
Acetaldehyde transport via diffusion (extracellular to periplasm) | Acetaldehyde [extracellular space] <=> Acetaldehyde [periplasm] | several | - | FQU82_RS09985 | -
Cisaconitat transport via diffusion extracellular to periplasm | Cis-Aconitate [extracellular space] <=> Cis-Aconitate [periplasm] | several | - | WP_000041308.1 or FQU82_RS09985 | -
O-Acetyl-L-serine transport via diffusion (extracellular to periplasm) | O-Acetyl-L-serine [extracellular space] <=> O-Acetyl-L-serine [periplasm] | several | - | FQU82_RS09985 | -
Acetate transport via diffusion (extracellular to periplasm) | Acetate [extracellular space] <=> Acetate [periplasm] | several | - | FQU82_RS09985 or WP_001072410.1 | -
Adenine transport via diffusion (extracellular to periplasm) | Adenine [extracellular space] <=> Adenine [periplasm] | several | - | FQU82_RS09985 | -
Agmatine transport via diffusion (extracellular to periplasm) | Agmatine [extracellular space] <=> Agmatine [periplasm] | several | - | FQU82_RS09985 | -
Alpha-ketoglutarate transport via diffusion (extracellular to periplasm) | 2-Oxoglutarate [extracellular space] <=> 2-Oxoglutarate [periplasm] | several | - | FQU82_RS09985 | -
D-alanyl-D-alanine (DalaDala) transport via diffusion (extracellular to periplasm) | D-Alanyl-D-alanine [extracellular space] <=> D-Alanyl-D-alanine [periplasm] | several | - | FQU82_RS09985 | -
L-alanine transport via diffusion (extracellular to periplasm) | L-Alanine [extracellular space] <=> L-Alanine [periplasm] | several | - | FQU82_RS09985 | -
Allantoin transport via diffusion (extracellular to periplasm) | Allantoin [extracellular space] <=> Allantoin [periplasm] | several | - | FQU82_RS09985 | -
AMP transport via diffusion (extracellular to periplasm) | AMP [extracellular space] <=> AMP [periplasm] | several | - | FQU82_RS09985 | -
GlcNAc-anhMurNAc transport via diffusion (extracellular to periplasm) | N-Acetyl-D-glucosamine(anhydrous)N-Acetylmuramic acid [extracellular space] <=> N-Acetyl-D-glucosamine(anhydrous)N-Acetylmuramic acid [periplasm] | several | - | FQU82_RS09985 | -
L-arabinose transport via diffusion (extracellular to periplasm) | L-Arabinose [extracellular space] <=> L-Arabinose [periplasm] | several | - | FQU82_RS09985 | -
L-arginine transport via diffusion (extracellular to periplasm) | L-Arginine [extracellular space] <=> L-Arginine [periplasm] | several | - | FQU82_RS09985 or FQU82_RS01565 | -
L-asparagine transport via diffusion (extracellular to periplasm) | L-Asparagine [extracellular space] <=> L-Asparagine [periplasm] | several | - | FQU82_RS09985 | -
Arsenite transport via diffusion (extracellular to periplasm) | Arsenite [extracellular space] <=> Arsenite [periplasm] | several | - | FQU82_RS09985 | -
L-aspartate transport via diffusion (extracellular to periplasm) | L-Aspartate [extracellular space] <=> L-Aspartate [periplasm] | several | - | FQU82_RS09985 | -
Beta-alanine transport via diffusion (extracellular to periplasm) | Beta-Alanine [extracellular space] <=> Beta-Alanine [periplasm] | several | - | FQU82_RS09985 | -
Butanesulfonate transport via diffusion (extracellular to periplasm) | Butanesulfonate [extracellular space] <=> Butanesulfonate [periplasm] | several | - | FQU82_RS09985 or WP_001072410.1 | -
Butyrate transport via diffusion (extracellular to periplasm) | Butyrate (n-C4:0) [extracellular space] <=> Butyrate (n-C4:0) [periplasm] | several | - | FQU82_RS09985 or WP_001072410.1 | -
Calcium (Ca+2) transport via diffusion (extracellular to periplasm) | Calcium [extracellular space] <=> Calcium [periplasm] | several | 3.6.3.8 | FQU82_RS09985 or WP_001072410.1 | -
Cadmium (Cd+2) transport via diffusion (extracellular to periplasm) | Cadmium [extracellular space] <=> Cadmium [periplasm] | several | - | FQU82_RS09985 or WP_001072410.1 | -
Choline transport via diffusion (extracellular to periplasm) | Choline [extracellular space] <=> Choline [periplasm] | several | - | FQU82_RS09985 | -
Chitobiose transport via diffusion (extracellular to periplasm) | N,N'-diacetylchitobiose [extracellular space] <=> N,N'-diacetylchitobiose [periplasm] | several | - | FQU82_RS09985 | -
Citrate transport via diffusion (extracellular to periplasm) | Citrate [extracellular space] <=> Citrate [periplasm] | several | - | WP_000041308.1 or FQU82_RS09985 | -
Chloride (Cl-1) transport via diffusion (extracellular to periplasm) | Chloride [extracellular space] <=> Chloride [periplasm] | several | - | FQU82_RS09985 or WP_001072410.1 | -
CMP transport via diffusion (extracellular to periplasm) | CMP [extracellular space] <=> CMP [periplasm] | several | - | FQU82_RS09985 | -
Chloramphenicol transport via diffusion (extracellular to periplasm) | Chloramphenicol [extracellular space] <=> Chloramphenicol [periplasm] | several | - | FQU82_RS09985 | -
CO2 transport via diffusion (extracellular to periplasm) | CO2 [extracellular space] <=> CO2 [periplasm] | several | - | FQU82_RS09985 or WP_001072410.1 | -
Cobalt (Co+2) transport via diffusion (extracellular to periplasm) | Co2+ [extracellular space] <=> Co2+ [periplasm] | several | - | FQU82_RS09985 or WP_001072410.1 | -
L-carnitine transport via diffusion (extracellular to periplasm) | L-Carnitine [extracellular space] <=> L-Carnitine [periplasm] | several | - | FQU82_RS09985 | -
Copper (Cu+2) transport via diffusion (extracellular to periplasm) | Cu2+ [extracellular space] <=> Cu2+ [periplasm] | several | - | FQU82_RS09985 or WP_001072410.1 | -
Cyanate transport via diffusion (extracellular to periplasm) | Cyanate [extracellular space] <=> Cyanate [periplasm] | several | - | FQU82_RS09985 | -
L-cysteine transport via diffusion (extracellular to periplasm) | L-Cysteine [extracellular space] <=> L-Cysteine [periplasm] | several | - | FQU82_RS09985 | -
Cytidine transport via diffusion (extracellular to periplasm) | Cytidine [extracellular space] <=> Cytidine [periplasm] | several | - | FQU82_RS09985 | -
D-Alanine transport via diffusion (extracellular to periplasm) | D-Alanine [extracellular space] <=> D-Alanine [periplasm] | several | - | FQU82_RS09985 | -
DAMP transport via diffusion (extracellular to periplasm) | DAMP [extracellular space] <=> DAMP [periplasm] | several | - | FQU82_RS09985 | -
D-arabinose transport via diffusion (extracellular to periplasm) | D Arabinose [extracellular space] <=> D Arabinose [periplasm] | several | - | FQU82_RS09985 | -
Decanoate transport via diffusion (extracellular to periplasm) | Decanoate (n-C10:0) [extracellular space] <=> Decanoate (n-C10:0) [periplasm] | several | - | FQU82_RS09985 | -
DCMP transport via diffusion (extracellular to periplasm) | DCMP [extracellular space] <=> DCMP [periplasm] | several | - | FQU82_RS09985 | -
DGMP transport via diffusion (extracellular to periplasm) | DGMP [extracellular space] <=> DGMP [periplasm] | several | - | FQU82_RS09985 | -
Deoxyguanosine transport via diffusion (extracellular to periplasm) | Deoxyguanosine [extracellular space] <=> Deoxyguanosine [periplasm] | several | - | FQU82_RS09985 | -
D-lactate transport via diffusion (extracellular to periplasm) | D-Lactate [extracellular space] <=> D-Lactate [periplasm] | several | - | FQU82_RS09985 | -
Dimethyl sulfoxide transport via diffusion (extracellular to periplasm) | Dimethyl sulfoxide [extracellular space] <=> Dimethyl sulfoxide [periplasm] | several | - | FQU82_RS09985 | -
Dimethyl sulfide transport via diffusion (extracellular to periplasm) | Dimethyl sulfide [extracellular space] <=> Dimethyl sulfide [periplasm] | several | - | FQU82_RS09985 | -
Doxorubicin transport via diffusion (extracellular to periplasm) | Doxorubicin [extracellular space] <=> Doxorubicin [periplasm] | several | - | FQU82_RS09985 | -
D-serine transport via diffusion (extracellular to periplasm) | D-Serine [extracellular space] <=> D-Serine [periplasm] | several | - | FQU82_RS09985 | -
DTMP transport via diffusion (extracellular to periplasm) | DTMP [extracellular space] <=> DTMP [periplasm] | several | - | FQU82_RS09985 | -
Ethanesulfonate transport via diffusion (extracellular to periplasm) | Ethanesulfonate [extracellular space] <=> Ethanesulfonate [periplasm] | several | - | FQU82_RS09985 or WP_001072410.1 | -
Ethanol transport via diffusion (extracellular to periplasm) | Ethanol [extracellular space] <=> Ethanol [periplasm] | several | - | FQU82_RS09985 or WP_001072410.1 | -
Formaldehyde transport via diffusion (extracellular to periplasm) | Formaldehyde [extracellular space] <=> Formaldehyde [periplasm] | several | - | FQU82_RS09985 | -
Iron (II) transport via diffusion (extracellular to periplasm) | Fe2+ [extracellular space] <=> Fe2+ [periplasm] | several | - | FQU82_RS09985 or WP_001072410.1 | -
Iron (III) transport via diffusion (extracellular to periplasm) | Fe3+ [extracellular space] <=> Fe3+ [periplasm] | several | - | FQU82_RS09985 or WP_001072410.1 | -
Formamide transport via diffusion extracellular to periplasm | Formamide [extracellular space] <=> Formamide [periplasm] | several | - | FQU82_RS09985 | -
Formate transport via diffusion (extracellular to periplasm) | Formate [extracellular space] <=> Formate [periplasm] | several | - | FQU82_RS09985 or WP_001072410.1 | -
Fumarate transport via diffusion (extracellular to periplasm) | Fumarate [extracellular space] <=> Fumarate [periplasm] | several | - | FQU82_RS09985 | -
Fusidic acid transport via diffusion (extracellular to periplasm) | Fusidic acid [extracellular space] <=> Fusidic acid [periplasm] | several | - | FQU82_RS09985 | -
Glycero-3-phosphocholine transport via diffusion (extracellular to periplasm) | Sn-Glycero-3-phosphocholine [extracellular space] <=> Sn-Glycero-3-phosphocholine [periplasm] | several | - | FQU82_RS09985 | -
Glycero-3-phosphoethanolamine transport via diffusion (extracellular to periplasm) | Sn-Glycero-3-phosphoethanolamine [extracellular space] <=> Sn-Glycero-3-phosphoethanolamine [periplasm] | several | - | FQU82_RS09985 | -
Glycerophoglycerol transport via diffusion (extracellular to periplasm) | Glycerophosphoglycerol [extracellular space] <=> Glycerophosphoglycerol [periplasm] | several | - | FQU82_RS09985 | -
Glycero-3-phospho-1-inositol transport via diffusion (extracellular to periplasm) | Sn-Glycero-3-phospho-1-inositol [extracellular space] <=> Sn-Glycero-3-phospho-1-inositol [periplasm] | several | - | FQU82_RS09985 | -
Glycerophosphserine transport via diffusion (extracellular to periplasm) | Glycerophosphoserine [extracellular space] <=> Glycerophosphoserine [periplasm] | several | - | FQU82_RS09985 | -
D-galactarte transport via diffusion (extracellular to periplasm) | D-Galactarate [extracellular space] <=> D-Galactarate [periplasm] | several | - | FQU82_RS09985 | -
D-galacturonate transport via diffusion (extracellular to periplasm) | D-Galacturonate [extracellular space] <=> D-Galacturonate [periplasm] | several | - | FQU82_RS09985 or WP_001072410.1 | -
D-gluconate transport via diffusion (extracellular to periplasm) | D-Gluconate [extracellular space] <=> D-Gluconate [periplasm] | several | - | FQU82_RS09985 | -
D-glucarate transport via diffusion (extracellular to periplasm) | D-Glucarate [extracellular space] <=> D-Glucarate [periplasm] | several | - | FQU82_RS09985 | -
Glucose transport via diffusion (extracellular to periplasm) | D-Glucose [extracellular space] <=> D-Glucose [periplasm] | several | - | FQU82_RS09985 or WP_000848135.1 or WP_042791608.1 | -
D-glucuronat transport via diffusion (extracellular to periplasm) | D-Glucuronate [extracellular space] <=> D-Glucuronate [periplasm] | several | - | FQU82_RS09985 or WP_001072410.1 | -
L-glutamine transport via diffusion (extracellular to periplasm) | L-Glutamine [extracellular space] <=> L-Glutamine [periplasm] | several | - | FQU82_RS09985 | -
L-glutamate transport via diffusion (extracellular to periplasm) | L-Glutamate [extracellular space] <=> L-Glutamate [periplasm] | several | - | FQU82_RS09985 | -
Glycine betaine transport via diffusion (extracellular to periplasm) | Glycine betaine [extracellular space] <=> Glycine betaine [periplasm] | several | - | FQU82_RS09985 | -
Glycerol-2-phosphate transport via diffusion (extracellular to periplasm) | Glycerol 2-phosphate [extracellular space] <=> Glycerol 2-phosphate [periplasm] | several | - | FQU82_RS09985 | -
Glycerol-3-phosphate transport via diffusion (extracellular to periplasm) | Glycerol 3-phosphate [extracellular space] <=> Glycerol 3-phosphate [periplasm] | several | - | FQU82_RS09985 | -
D-glycerate transport via diffusion (extracellular to periplasm) | (R)-Glycerate [extracellular space] <=> (R)-Glycerate [periplasm] | several | - | FQU82_RS09985 | -
Glycolate transport via diffusion (extracellular to periplasm) | Glycolate [extracellular space] <=> Glycolate [periplasm] | several | - | FQU82_RS09985 | -
Glycerol transport via diffusion (extracellular to periplasm) | Glycerol [extracellular space] <=> Glycerol [periplasm] | several | - | FQU82_RS09985 or WP_000848135.1 or WP_001072410.1 | -
Glycine transport via diffusion (extracellular to periplasm) | Glycine [extracellular space] <=> Glycine [periplasm] | several | - | FQU82_RS09985 | -
GMP transport via diffusion (extracellular to periplasm) | GMP [extracellular space] <=> GMP [periplasm] | several | - | FQU82_RS09985 | -
Guanosine transport via diffusion (extracellular to periplasm) | Guanosine [extracellular space] <=> Guanosine [periplasm] | several | - | FQU82_RS09985 | -
Hydrogen peroxide transport via diffusion (external) | Hydrogen peroxide [extracellular space] <=> Hydrogen peroxide [periplasm] | several | - | FQU82_RS09985 | -
H2O transport via diffusion (extracellular to periplasm) | H2O [extracellular space] <=> H2O [periplasm] | several | - | FQU82_RS09985 or WP_000777880.1 or WP_001072410.1 or FQU82_RS04575 (can also be spontaneous) | -
H2s transport via diffusion (extracellular to periplasm) | Hydrogen sulfide [extracellular space] <=> Hydrogen sulfide [periplasm] | several | - | FQU82_RS09985 | -
Hydrogen transport via diffusion (extracellular to periplasm) | H2 [extracellular space] <=> H2 [periplasm] | several | - | FQU82_RS09985 or WP_001072410.1 | -
3-hydroxycinnamic acid transport via diffusion (extracellular to periplasm) | 3-hydroxycinnamic acid [extracellular space] <=> 3-hydroxycinnamic acid [periplasm] | several | - | FQU82_RS09985 | -
L-histidine transport via diffusion (extracellular to periplasm) | L-Histidine [extracellular space] <=> L-Histidine [periplasm] | several | - | FQU82_RS09985 | -
L-homoserine transport via diffusion (extracellular to periplasm) | L-Homoserine [extracellular space] <=> L-Homoserine [periplasm] | several | - | FQU82_RS09985 | -
3-(3-hydroxyphenyl)propionate transport via diffusion (extracellular to periplasm) | 3-(3-hydroxy-phenyl)propionate [extracellular space] <=> 3-(3-hydroxy-phenyl)propionate [periplasm] | several | - | FQU82_RS09985 | -
Proton transport via diffusion (extracellular to periplasm) | H+ [extracellular space] <=> H+ [periplasm] | several | - | FQU82_RS09985 or WP_001072410.1 | -
Hexanoate transport via diffusion (extracellular to periplasm) | Hexanoate (n-C6:0) [extracellular space] <=> Hexanoate (n-C6:0) [periplasm] | several | - | FQU82_RS09985 | -
Hypoxanthine transport via diffusion (extracellular to periplasm) | Hypoxanthine [extracellular space] <=> Hypoxanthine [periplasm] | several | - | FQU82_RS09985 or WP_001072410.1 | -
Citrate transport via diffusion extracellular to periplasm | Isocitrate [extracellular space] <=> Isocitrate [periplasm] | several | - | WP_000041308.1 or FQU82_RS09985 | -
L-isoleucine transport via diffusion (extracellular to periplasm) | L-Isoleucine [extracellular space] <=> L-Isoleucine [periplasm] | several | - | FQU82_RS09985 or WP_001072410.1 | -
IMP transport via diffusion (extracellular to periplasm) | IMP [extracellular space] <=> IMP [periplasm] | several | - | FQU82_RS09985 | -
Indole transport via diffusion (extracellular to periplasm) | Indole [extracellular space] <=> Indole [periplasm] | several | - | FQU82_RS09985 | -
Inositol transport via diffusion (extracellular to periplasm) | Myo-Inositol [extracellular space] <=> Myo-Inositol [periplasm] | several | - | FQU82_RS09985 | -
Isethionate transport via diffusion (extracellular to periplasm) | Isethionic acid [extracellular space] <=> Isethionic acid [periplasm] | several | - | FQU82_RS09985 or WP_001072410.1 | -
Potassium transport via diffusion (extracellular to periplasm) | Potassium [extracellular space] <=> Potassium [periplasm] | several | - | FQU82_RS09985 or WP_001072410.1 | -
L-alanyl-D-glutamate transport via diffusion (extracellular to periplasm) | L-alanine-D-glutamate [extracellular space] <=> L-alanine-D-glutamate [periplasm] | several | - | FQU82_RS09985 | -
L-alanyl-L-glutamate transport via diffusion (extracellular to periplasm) | L-alanine-L-glutamate [extracellular space] <=> L-alanine-L-glutamate [periplasm] | several | - | FQU82_RS09985 | -
Lactose transport via diffusion (extracellular to periplasm) | Lactose [extracellular space] <=> Lactose [periplasm] | several | - | FQU82_RS09985 | -
L-leucine transport via diffusion (extracellular to periplasm) | L-Leucine [extracellular space] <=> L-Leucine [periplasm] | several | - | FQU82_RS09985 or WP_001072410.1 | -
L-lactate transport via diffusion (extracellular to periplasm) | L-Lactate [extracellular space] <=> L-Lactate [periplasm] | several | - | FQU82_RS09985 | -
L-lysine transport via diffusion (extracellular to periplasm) | L-Lysine [extracellular space] <=> L-Lysine [periplasm] | several | - | FQU82_RS09985 or FQU82_RS01565 or WP_001072410.1 | -
D-Malate transport via diffusion (extracellular to periplasm) | D-Malate [extracellular space] <=> D-Malate [periplasm] | several | - | FQU82_RS09985 | -
Malate transport via diffusion (extracellular to periplasm) | L-Malate [extracellular space] <=> L-Malate [periplasm] | several | - | FQU82_RS09985 | -
Melibiose transport via diffusion (extracellular to periplasm) | Melibiose [extracellular space] <=> Melibiose [periplasm] | several | - | FQU82_RS09985 | -
Methanol transport via diffusion (extracellular to periplasm) | Methanol [extracellular space] <=> Methanol [periplasm] | several | - | FQU82_RS09985 or WP_001072410.1 | -
L-methionine transport via diffusion (extracellular to periplasm) | L-Methionine [extracellular space] <=> L-Methionine [periplasm] | several | - | FQU82_RS09985 | -
Magnesium (Mg+2) transport via diffusion (extracellular to periplasm) | Magnesium [extracellular space] <=> Magnesium [periplasm] | several | - | FQU82_RS09985 or WP_001072410.1 | -
Minocycline transport via diffusion (extracellular to periplasm) | Minocycline [extracellular space] <=> Minocycline [periplasm] | several | - | FQU82_RS09985 | -
S-methyl-L-methionine transport via diffusion (extracellular to periplasm) | S-Methyl-L-methionine [extracellular space] <=> S-Methyl-L-methionine [periplasm] | several | - | FQU82_RS09985 | -
Manganese (Mn+2) transport via diffusion (extracellular to periplasm) | Mn2+ [extracellular space] <=> Mn2+ [periplasm] | several | - | FQU82_RS09985 or WP_001072410.1 | -
Molybdate transport via diffusion (extracellular to periplasm) | Molybdate [extracellular space] <=> Molybdate [periplasm] | several | - | FQU82_RS09985 or WP_001072410.1 | -
Methanesulfonate transport via diffusion (extracellular to periplasm) | Methanesulfonate [extracellular space] <=> Methanesulfonate [periplasm] | several | - | FQU82_RS09985 or WP_001072410.1 | -
Nitrious oxide transport via diffusion (extracellular to periplasm) | Nitrous oxide [extracellular space] <=> Nitrous oxide [periplasm] | several | - | FQU82_RS09985 | -
Nicotinic acid transport via diffusion (extracellular to periplasm) | Nicotinate [extracellular space] <=> Nicotinate [periplasm] | several | - | FQU82_RS09985 | -
Sodium transport via diffusion (extracellular to periplasm) | Sodium [extracellular space] <=> Sodium [periplasm] | several | - | FQU82_RS09985 or WP_001072410.1 | -
Ammonia transport via diffusion (extracellular to periplasm) | Ammonium [extracellular space] <=> Ammonium [periplasm] | several | - | FQU82_RS09985 or WP_001072410.1 (can also be spontaneous) | -
Nickel transport via diffusion (extracellular to periplasm) | Nickel [extracellular space] <=> Nickel [periplasm] | several | - | FQU82_RS09985 or WP_001072410.1 | -
NMN transport via diffusion (extracellular to periplasm) | NMN [extracellular space] <=> NMN [periplasm] | several | - | FQU82_RS09985 | -
Nitrite transport via diffusion (extracellular to periplasm) | Nitrite [extracellular space] <=> Nitrite [periplasm] | several | - | FQU82_RS09985 or WP_001072410.1 | -
Nitrate transport via diffusion (extracellular to periplasm) | Nitrate [extracellular space] <=> Nitrate [periplasm] | several | - | FQU82_RS09985 or WP_001072410.1 | -
Nitric oxide transport via diffusion (extracellular to periplasm) | Nitric oxide [extracellular space] <=> Nitric oxide [periplasm] | several | - | FQU82_RS09985 | -
Oxygen transport via diffusion (extracellular to periplasm) | O2 [extracellular space] <=> O2 [periplasm] | several | - | FQU82_RS09985 | -
Oxaloacetate transport via diffusion extracellular to periplasm | Oxaloacetate [extracellular space] <=> Oxaloacetate [periplasm] | several | 5.3.2.2 | FQU82_RS09985 | -
Octanoate transport via diffusion (extracellular to periplasm) | Octanoate (n-C8:0) [extracellular space] <=> Octanoate (n-C8:0) [periplasm] | several | - | FQU82_RS09985 | -
Ornithine transport via diffusion (extracellular to periplasm) | Ornithine [extracellular space] <=> Ornithine [periplasm] | several | - | FQU82_RS09985 | -
Orotate transport via diffusion (extracellular to periplasm) | Orotate [extracellular space] <=> Orotate [periplasm] | several | - | FQU82_RS09985 | -
Phenethylacetaldehyde transport via diffusion (extracellular to periplasm) | Phenylacetaldehyde [extracellular space] <=> Phenylacetaldehyde [periplasm] | several | - | FQU82_RS09985 | -
L-phenylalanine transport via diffusion (extracellular to periplasm) | L-Phenylalanine [extracellular space] <=> L-Phenylalanine [periplasm] | several | - | FQU82_RS09985 | -
Phosphate transport via diffusion (extracellular to periplasm) | Phosphate [extracellular space] <=> Phosphate [periplasm] | several | - | FQU82_RS09985 or WP_001072410.1 | -
Propionate transport via diffusion | Propionate (n-C3:0) [extracellular space] <=> Propionate (n-C3:0) [periplasm] | several | - | FQU82_RS09985 or WP_001072410.1 | -
3-phenylpropionate transport via diffusion (extracellular to periplasm) | Phenylpropanoate [extracellular space] <=> Phenylpropanoate [periplasm] | several | - | FQU82_RS09985 | -
L-Prolinylglycine transport via diffusion (extracellular to periplasm) | L-Prolinylglycine [extracellular space] <=> L-Prolinylglycine [periplasm] | several | - | FQU82_RS09985 | -
L-proline transport via diffusion (extracellular to periplasm) | L-Proline [extracellular space] <=> L-Proline [periplasm] | several | - | FQU82_RS09985 | -
Putrescine transport via diffusion (extracellular to periplasm) | Putrescine [extracellular space] <=> Putrescine [periplasm] | several | - | FQU82_RS09985 | -
Pyridoxamine transport via diffusion (extracellular) | Pyridoxamine [extracellular space] <=> Pyridoxamine [periplasm] | several | - | FQU82_RS09985 | -
Pyridoxine transport via diffusion (extracellular) | Pyridoxine [extracellular space] <=> Pyridoxine [periplasm] | several | - | FQU82_RS09985 | -
Pyruvate transport via diffusion (extracellular to periplasm) | Pyruvate [extracellular space] <=> Pyruvate [periplasm] | several | - | FQU82_RS09985 or WP_001072410.1 | -
Quinate transport via diffusion (extracellular to periplasm) | Quinate [extracellular space] <=> Quinate [periplasm] | several | - | FQU82_RS09985 | -
L-serine transport via diffusion (extracellular to periplasm) | L-Serine [extracellular space] <=> L-Serine [periplasm] | several | - | FQU82_RS09985 | -
Shikimate transport via diffusion (extracellular to periplasm) | Shikimate [extracellular space] <=> Shikimate [periplasm] | several | - | FQU82_RS09985 | -
Sulfite transport via diffusion (extracellular to periplasm) | Sulfite [extracellular space] <=> Sulfite [periplasm] | several | - | FQU82_RS09985 or WP_001072410.1 | -
Sulfate transport via diffusion (extracellular to periplasm) | Sulfate [extracellular space] <=> Sulfate [periplasm] | several | - | FQU82_RS09985 or WP_001072410.1 | -
Succinate transport via diffusion (extracellular to periplasm) | Succinate [extracellular space] <=> Succinate [periplasm] | several | - | FQU82_RS09985 | -
Sucrose transport transport via diffusion (extracellular to periplasm) | Sucrose [extracellular space] <=> Sucrose [periplasm] | several | - | FQU82_RS09985 | -
Sulfoaceate transport via diffusion (extracellular to periplasm) | Sulfoacetate [extracellular space] <=> Sulfoacetate [periplasm] | several | - | FQU82_RS09985 or WP_001072410.1 | -
D-tartrate transport via diffusion (extracellular to periplasm) | D-tartrate [extracellular space] <=> D-tartrate [periplasm] | several | - | FQU82_RS09985 | -
Taurine transport via diffusion (extracellular to periplasm) | Taurine [extracellular space] <=> Taurine [periplasm] | several | - | FQU82_RS09985 or WP_001072410.1 | -
Tetrathionate transport via diffusion extracellular to periplasm | Tetrathionate [extracellular space] <=> Tetrathionate [periplasm] | several | - | FQU82_RS09985 | -
Thymidine transport via diffusion (extracellular to periplasm) | Thymidine [extracellular space] <=> Thymidine [periplasm] | several | - | FQU82_RS09985 | -
Thiamine transport via diffusion (extracellular to periplasm) | Thiamin [extracellular space] <=> Thiamin [periplasm] | several | - | FQU82_RS09985 | -
L-threonine transport via diffusion (extracellular to periplasm) | L-Threonine [extracellular space] <=> L-Threonine [periplasm] | several | - | FQU82_RS09985 | -
Trimethylamine N-oxide transport via diffusion (extracellular to periplasm) | Trimethylamine N-oxide [extracellular space] <=> Trimethylamine N-oxide [periplasm] | several | - | FQU82_RS09985 | -
Trimethylamine transport via diffusion (extracellular to periplasm) | Trimethylamine [extracellular space] <=> Trimethylamine [periplasm] | several | - | FQU82_RS09985 | -
Trehalose transport via diffusion (extracellular to periplasm) | Trehalose [extracellular space] <=> Trehalose [periplasm] | several | - | FQU82_RS09985 | -
L-tryptophan transport via diffusion (extracellular to periplasm) | L-Tryptophan [extracellular space] <=> L-Tryptophan [periplasm] | several | - | FQU82_RS09985 | -
Thiosulfate transport via diffusion (extracellular to periplasm) | Thiosulfate [extracellular space] <=> Thiosulfate [periplasm] | several | - | FQU82_RS09985 or WP_001072410.1 | -
Tetracycline transport via diffusion (extracellular to periplasm) | Tetracycline [extracellular space] <=> Tetracycline [periplasm] | several | - | FQU82_RS09985 | -
Tyramine transport via diffusion (extracellular to periplasm) | Tyramine [extracellular space] <=> Tyramine [periplasm] | several | - | FQU82_RS09985 | -
L-tyrosine transport via diffusion (extracellular to periplasm) | L-Tyrosine [extracellular space] <=> L-Tyrosine [periplasm] | several | - | FQU82_RS09985 | -
UMP transport via diffusion (extracellular to periplasm) | UMP [extracellular space] <=> UMP [periplasm] | several | - | FQU82_RS09985 | -
Uracil transport via diffusion (extracellular to periplasm) | Uracil [extracellular space] <=> Uracil [periplasm] | several | - | FQU82_RS09985 | -
Urea transport via diffusion (extracellular to periplasm) | Urea [extracellular space] <=> Urea [periplasm] | several | - | FQU82_RS09985 | -
L-valine transport via diffusion (extracellular to periplasm) | L-Valine [extracellular space] <=> L-Valine [periplasm] | several | - | FQU82_RS09985 or WP_001072410.1 | -
Xanthine transport via diffusion (extracellular to periplasm) | Xanthine [extracellular space] <=> Xanthine [periplasm] | several | - | FQU82_RS09985 | -
XMP transport via diffusion (extracellular to periplasm) | Xanthosine 5'-phosphate [extracellular space] <=> Xanthosine 5'-phosphate [periplasm] | several | - | FQU82_RS09985 | -
Xanthosine transport via diffusion (extracellular to periplasm) | Xanthosine [extracellular space] <=> Xanthosine [periplasm] | several | - | FQU82_RS09985 | -
Zinc (Zn+2) transport via diffusion (extracellular to periplasm) | Zinc [extracellular space] <=> Zinc [periplasm] | several | - | FQU82_RS09985 or WP_001072410.1 | -

Genes: FQU82_RS09985, WP_000041308.1, WP_001072410.1, FQU82_RS01565, WP_000848135.1, WP_042791608.1, WP_000777880.1, FQU82_RS04575